methylerythritol phosphate pathway I in Enterococcus faecalis
Subsystem of KB1 (AGStecher/OMM12-Resource), a genome-scale metabolic model of Enterococcus faecalis. It holds 4 reactions and 3 genes.

reaction | equation | compartment | EC | gene rule | PMID
Isopentenyl-diphosphate delta3-delta2-isomerase | Isopentenyldiphosphate ⇌ DMAPP | cytosol | 5.3.3.2 | QQR11614_1 | -
ATP:4-(Cytidine 5'-diphospho)-2-C-methyl-D-erythritol 2-phosphotransferase | ATP + 4--cytidine5-diphospho-2-C-methyl-D-erythritol → H+ + ADP + 2-phospho-4--cytidine5-diphospho-2-C-methyl-D-erythritol | cytosol | 2.7.1.148 | QQR10873_1 | -
2-Phospho-4-(cytidine 5'-diphospho)-2-C-methyl-D-erythritol CMP-lyase (cyclizing) | 2-phospho-4--cytidine5-diphospho-2-C-methyl-D-erythritol → CMP + 2-C-methyl-D-erythritol2-4-cyclodiphosphate | cytosol | 4.6.1.12 | QQR10864_1 | -
Isopentenyl phosphate isomerase | Isopentenyl phosphate ⇌ DMAP | cytosol | 5.3.3.2 | QQR11614_1 | -

Genes: QQR11614_1, QQR10873_1, QQR10864_1